Lysine metabolism in an organism or community that the file does not name
Subsystem of Salmonella_KBase_DEMETER (hzauzqy/Exogenous-Nutrients), a genome-scale metabolic model of an organism or community that the file does not name. It holds 11 reactions and 10 genes.

- L-Aspartate 4-semialdehyde + Pyruvate → 2,3-Dihydrodipicolinate + 2 Water + proton in the cytosol. dihydrodipicolinate synthase, encoded by Salmonella_bongori_N268_08.fna_assembly.RAST.CDS.2645.
- 2,3-Dihydrodipicolinate + proton + Nicotinamide adenine dinucleotide phosphate - reduced → Nicotinamide adenine dinucleotide phosphate + 2,3,4,5-Tetrahydrodipicolinate in the cytosol. dihydrodipicolinate reductase (NADPH) (EC 1.3.1.26), encoded by Salmonella_bongori_N268_08.fna_assembly.RAST.CDS.50.
- Nicotinamide adenine dinucleotide + 2,3,4,5-Tetrahydrodipicolinate ⇌ 2,3-Dihydrodipicolinate + proton + Nicotinamide adenine dinucleotide - reduced in the cytosol. 2,3,4,5-Tetrahydrodipicolinate:NAD+ oxidoreductase, encoded by Salmonella_bongori_N268_08.fna_assembly.RAST.CDS.50.
- Water + Succinyl-CoA + 2,3,4,5-Tetrahydrodipicolinate → Coenzyme A + N-Succinyl-2-L-amino-6-oxoheptanedioate in the cytosol. tetrahydrodipicolinate succinylase (EC 2.3.1.117), encoded by Salmonella_bongori_N268_08.fna_assembly.RAST.CDS.215.
- 2-Oxoglutarate + N-Succinyl-LL-2,6-diaminoheptanedioate ⇌ L-glutamate + N-Succinyl-2-L-amino-6-oxoheptanedioate in the cytosol. succinyldiaminopimelate transaminase (EC 2.6.1.17), encoded by Salmonella_bongori_N268_08.fna_assembly.RAST.CDS.3577.
- L-2-Amino-6-oxopimelate → Water + proton + 2,3,4,5-Tetrahydrodipicolinate in the cytosol. L-2-Amino-6-oxopimelate conversion to 2,3,4,5-Tetrahydrodipicolinate (spontaneous), no gene assigned.
- Water + N-Succinyl-LL-2,6-diaminoheptanedioate → LL-2,6-Diaminoheptanedioate + Succinate in the cytosol. succinyl-diaminopimelate desuccinylase (EC 3.5.1.18), encoded by Salmonella_bongori_N268_08.fna_assembly.RAST.CDS.2639.
- LL-2,6-Diaminoheptanedioate ⇌ meso-2,6-Diaminoheptanedioate in the cytosol. diaminopimelate epimerase (EC 5.1.1.7), encoded by Salmonella_bongori_N268_08.fna_assembly.RAST.CDS.4038.
- meso-2,6-Diaminoheptanedioate + proton → Carbon dioxide + L-lysine in the cytosol. diaminopimelate decarboxylase (EC 4.1.1.20), encoded by Salmonella_bongori_N268_08.fna_assembly.RAST.CDS.3072.
- L-lysine ⇌ (3S)-3,6-Diaminohexanoate in the cytosol. Lysine 2,3-aminomutase (EC 5.4.3.2), encoded by Salmonella_bongori_N268_08.fna_assembly.RAST.CDS.4385.
- proton + L-lysine → 1,5-Diaminopentane + Carbon dioxide in the cytosol. lysine decarboxylase (EC 4.1.1.18), encoded by Salmonella_bongori_N268_08.fna_assembly.RAST.CDS.239 or Salmonella_bongori_N268_08.fna_assembly.RAST.CDS.2714.

Genes: Salmonella_bongori_N268_08.fna_assembly.RAST.CDS.3072, Salmonella_bongori_N268_08.fna_assembly.RAST.CDS.4038, Salmonella_bongori_N268_08.fna_assembly.RAST.CDS.50, Salmonella_bongori_N268_08.fna_assembly.RAST.CDS.2645, Salmonella_bongori_N268_08.fna_assembly.RAST.CDS.4385, Salmonella_bongori_N268_08.fna_assembly.RAST.CDS.239, Salmonella_bongori_N268_08.fna_assembly.RAST.CDS.2714, Salmonella_bongori_N268_08.fna_assembly.RAST.CDS.2639, Salmonella_bongori_N268_08.fna_assembly.RAST.CDS.3577, Salmonella_bongori_N268_08.fna_assembly.RAST.CDS.215